One subsystem of KBase model GCF_000014585.1, a genome-scale metabolic model of Synechococcus sp. CC9311: 11 reactions and 14 genes.
The model file names no subsystems; reactions are grouped by the subsystem or pathway that their identifiers have in BiGG, VMH, KEGG or MetaCyc, so a group may be only a fragment of its pathway.

reaction | equation | compartment | EC | gene rule | PMID
5-Amino-2-oxopentanoate:2-oxoglutarate aminotransferase | 2-Oxoglutarate + L-histidinol-phosphate <-> L-Glutamate + imidazole acetol-phosphate | cytosol | 2.6.1.9 | SYNC_RS12250 | -
1-(5-phospho-D-ribosyl)-ATP:diphosphate phospho-alpha-D-ribosyl-transferase | ATP + PRPP -> PPi + H+ + Phosphoribosyl-ATP | cytosol | 2.4.2.17 | SYNC_RS08940 or SYNC_RS06490 | -
Phosphoribosyl-ATP pyrophosphohydrolase | H2O + Phosphoribosyl-ATP -> PPi + 2 H+ + Phosphoribosyl-AMP | cytosol | 3.6.1.31 | SYNC_RS08740 | -
1-(5-phospho-D-ribosyl)-AMP 1,6-hydrolase | H2O + Phosphoribosyl-AMP <-> phosphoribosylformiminoaicar-phosphate | cytosol | 3.5.4.19 | SYNC_RS08740 | -
N-(5'-Phospho-D-ribosylformimino)-5-amino-1- (5''-phospho-D-ribosyl)-4-imidazolecarboxamide ketol-isomerase | H+ + phosphoribosylformiminoaicar-phosphate <-> phosphoribulosylformimino-AICAR-phosphate | cytosol | 5.3.1.16 | SYNC_RS07995 | -
Imidazole-glycerol-3-phosphate synthase | L-Glutamine + phosphoribulosylformimino-AICAR-phosphate -> L-Glutamate + 2 H+ + D-erythro-imidazol-glycerol-phosphate + AICAR | cytosol | 2.4.2.-, 4.1.3.-, 4.3.2.10 | SYNC_RS03360 and SYNC_RS04535 and SYNC_RS00860 and SYNC_RS13665 | -
D-erythro-1-(Imidazol-4-yl)glycerol 3-phosphate hydro-lyase | D-erythro-imidazol-glycerol-phosphate -> H2O + imidazole acetol-phosphate | cytosol | 4.2.1.19 | SYNC_RS01250 | -
L-Histidinol-phosphate phosphohydrolase | H2O + L-histidinol-phosphate -> Phosphate + L-Histidinol | cytosol | 3.1.3.15 | SYNC_RS11630 | -
L-Histidinol:NAD+ oxidoreductase | NAD + L-Histidinol <-> NADH + H+ + L-Histidinal | cytosol | 1.1.1.23 | SYNC_RS10830 | -
L-Histidinal:NAD+ oxidoreductase | H2O + NAD + L-Histidinal -> NADH + 2 H+ + L-Histidine | cytosol | 1.1.1.23 | SYNC_RS10830 | -
Imidazole acetaldehyde:NAD+ oxidoreductase | H2O + NAD + Imidazole acetaldehyde -> NADH + 2 H+ + 4-Imidazoleacetate | cytosol | 1.2.1.3 | SYNC_RS09560 and SYNC_RS02715 | -

Genes: SYNC_RS12250, SYNC_RS08940, SYNC_RS06490, SYNC_RS11630, SYNC_RS10830, SYNC_RS08740, SYNC_RS07995, SYNC_RS03360, SYNC_RS04535, SYNC_RS00860, SYNC_RS13665, SYNC_RS09560, SYNC_RS02715, SYNC_RS01250

Subsystem: Histidine metabolism